One carbon pool by folate in Neisseria cinerea
Subsystem of 483.52 (emmamglass/PATHGENN), a genome-scale metabolic model of Neisseria cinerea. It holds 15 reactions and 13 genes.
The model file names no subsystems; reactions are grouped by the subsystem or pathway that their identifiers have in BiGG, VMH, KEGG or MetaCyc, so a group may be only a fragment of its pathway.
Identifiers like ncz:NCTC10294_00231 are KEGG genes, often of other species, which seem to stand in for this genome's matching genes.

- 5-Formyltetrahydrofolate + H+ => H2O + 5-10-Methenyltetrahydrofolate in the cytosol. RXN-6321 (EC 2.1.2.10), encoded by ncz:NCTC10294_00231 or age:AA314_08926.
- N-Formyl-GAR + 2 H+ + Tetrahydrofolate <=> 5-10-Methenyltetrahydrofolate + GAR + H2O in the cytosol. N2-Formyl-N1-(5-phospho-D-ribosyl)glycinamide formyltransferase (EC 2.1.2.2), encoded by ncz:NCTC10294_01031.
- H+ + 10-Formyltetrahydrofolate <=> H2O + 5-10-Methenyltetrahydrofolate in the cytosol. Methenyltetrahydrofolate Cyclohydrolase (EC 3.5.4.9), encoded by ncz:NCTC10294_01403.
- NADPH + 5-10-Methenyltetrahydrofolate <=> NADP + 5-10-Methylenetetrahydrofolate in the cytosol. Methylenetetrahydrofolate Dehydrogenase (Nadp+) (EC 1.5.1.5), encoded by ncz:NCTC10294_01403.
- NADH + H+ + 5-10-Methylenetetrahydrofolate <=> 5-Methyltetrahydrofolate + NAD in the cytosol. 5-Methyltetrahydrofolate:Nad+ Oxidoreductase (EC 1.5.1.20), encoded by ncz:NCTC10294_00870.
- NADPH + H+ + 5-10-Methylenetetrahydrofolate <=> NADP + 5-Methyltetrahydrofolate in the cytosol. 5,10-methylenetetrahydrofolate reductase (FADH)-(NADP) (EC 1.5.1.20), encoded by ncz:NCTC10294_00870.
- ATP + 5-Formyltetrahydrofolate => ADP + Phosphate + 5-10-Methenyltetrahydrofolate in the cytosol. 5-Formyltetrahydrofolate Cyclo-Ligase (EC 6.3.3.2), encoded by ncz:NCTC10294_01423.
- 10-Formyltetrahydrofolate + L-Methionyl-tRNA <=> N-Formylmethionyl-tRNA + H+ + Tetrahydrofolate in the cytosol. 10-Formyltetrahydrofolate:L-methionyl-tRNA N-formyltransferase (EC 2.1.2.9), encoded by ncz:NCTC10294_01632 or eat:EAT1b_2867 or srb:P148_SR1C001G0826.
- ATP + Formate + Tetrahydrofolate <=> ADP + Phosphate + 10-Formyltetrahydrofolate in the cytosol. Formate--Tetrahydrofolate Ligase (EC 6.3.4.3), encoded by ncz:NCTC10294_01295 or asac:ATHSA_0965.
- Folate + 2 NADPH + 2 H+ <=> 2 NADP + Tetrahydrofolate in the cytosol. 5,6,7,8-Tetrahydrofolate:Nadp+ Oxidoreductase (EC 1.5.1.3), encoded by ncz:NCTC10294_01332 or this:HZT40_08735.
- NADP + Tetrahydrofolate <=> NADPH + H+ + Dihydrofolate in the cytosol. 5,6,7,8-tetrahydrofolate:NADP+ oxidoreductase (EC 1.5.1.3), encoded by ncz:NCTC10294_01332 or this:HZT40_08735.
- NAD + Dihydrofolate <=> NADH + H+ + Folate in the cytosol. Dihydrofolate:NAD+ oxidoreductase (EC 1.5.1.3), encoded by ncz:NCTC10294_01332 or this:HZT40_08735.
- 2 NAD + Tetrahydrofolate <=> 2 NADH + 2 H+ + Folate in the cytosol. 5,6,7,8-Tetrahydrofolate:NAD+ oxidoreductase (EC 1.5.1.3), encoded by ncz:NCTC10294_01332 or this:HZT40_08735.
- NADP + Dihydrofolate <=> NADPH + H+ + Folate in the cytosol. Dihydrofolate:NADP+ oxidoreductase (EC 1.5.1.3), encoded by ncz:NCTC10294_01332 or this:HZT40_08735.
- NADH + H+ + Dihydrofolate <=> NAD + Tetrahydrofolate in the cytosol. 5,6,7,8-Tetrahydrofolate:NAD+ oxidoreductase (EC 1.5.1.3), encoded by ncz:NCTC10294_01332 or this:HZT40_08735.